# RNA polymerase - Chlamydia trachomatis L2/25667R
KEGG pathway ctrr03020
Organism: Chlamydia trachomatis L2/25667R (Prokaryotes > Bacteria > Chlamydiota > Chlamydia)
Genes are placed on KEGG's reference pathway by orthology. The organism may not use every step.
Only part of this genome's gene assignments is listed here.
Class: Genetic Information Processing > Transcription

## Genes
  L225667R_00536: DNA-directed RNA polymerase subunit alpha [K03040; EC 2.7.7.6]
  L225667R_00321: DNA-directed RNA polymerase subunit beta [K03043; EC 2.7.7.6]
  L225667R_00320: DNA-directed RNA polymerase subunit beta' [K03046; EC 2.7.7.6]
